# Biosynthesis of cofactors - Corynebacterium callunae
KEGG pathway ccn01240
Organism: Corynebacterium callunae (Prokaryotes > Bacteria > Actinomycetota > Corynebacterium)
The steps and any description are KEGG's general ones. This genome's genes are matched to them by orthology.
Class: Pathway map

[Heme biosynthesis, bacteria, glutamyl-tRNA => coproporphyrin III => heme (module M00926, complete in this genome)]
1. L-Glutamyl-tRNA(Glu) => (S)-4-Amino-5-oxopentanoate. L-Glutamyl-tRNA(Glu) + NADPH + H+ <=> (S)-4-Amino-5-oxopentanoate + tRNA(Glu) + NADP+ (R04109, EC 1.2.1.70). Catalysed by glutamyl-tRNA reductase: hemA (H924_01820).
2. (S)-4-Amino-5-oxopentanoate => 5-Aminolevulinate. 5-Aminolevulinate <=> (S)-4-Amino-5-oxopentanoate (R02272, EC 5.4.3.8). Catalysed by glutamate-1-semialdehyde 2,1-aminomutase: H924_01890.
3. 5-Aminolevulinate => Porphobilinogen. 2 5-Aminolevulinate <=> Porphobilinogen + 2 H2O (R00036, EC 4.2.1.24). Catalysed by porphobilinogen synthase: H924_01860.
4. Porphobilinogen => Hydroxymethylbilane. 4 Porphobilinogen + H2O <=> Hydroxymethylbilane + 4 Ammonia (R00084, EC 2.5.1.61). Catalysed by hydroxymethylbilane synthase: hemC (H924_01825).
5. Hydroxymethylbilane => Uroporphyrinogen III. Hydroxymethylbilane <=> Uroporphyrinogen III + H2O (R03165, EC 4.2.1.75). Catalysed by uroporphyrinogen III methyltransferase / synthase: H924_01850.
6. Uroporphyrinogen III => Coproporphyrinogen III. Uroporphyrinogen III <=> Coproporphyrinogen III + 4 CO2 (R03197, EC 4.1.1.37). Catalysed by uroporphyrinogen decarboxylase: hemE (H924_01880).
7. Coproporphyrinogen III => Coproporphyrin III. Coproporphyrinogen III + 3 Oxygen <=> Coproporphyrin III + 3 Hydrogen peroxide (R04178, EC 1.3.3.15). Catalysed by protoporphyrinogen/coproporphyrinogen III oxidase: H924_01885.
8. Coproporphyrin III => Fe-coproporphyrin III. Fe-coproporphyrin III + 2 H+ <=> Coproporphyrin III + Fe2+ (R11329, EC 4.99.1.9). Catalysed by protoporphyrin/coproporphyrin ferrochelatase: hemH (H924_07010).
9. Fe-coproporphyrin III => Heme. Fe-coproporphyrin III + 2 Hydrogen peroxide <=> Heme + 2 CO2 + 4 H2O (R11522, EC 1.3.98.5). Catalysed by hydrogen peroxide-dependent heme synthase: H924_07940.

[Tetrahydrofolate biosynthesis, GTP => THF (module M00126, complete in this genome)]
1. GTP => Formamidopyrimidine nucleoside triphosphate. GTP + H2O <=> Formamidopyrimidine nucleoside triphosphate (R00428, EC 3.5.4.16). Catalysed by GTP cyclohydrolase IA: folE (H924_11300).
2. Formamidopyrimidine nucleoside triphosphate => 2,5-Diaminopyrimidine nucleoside triphosphate. Formamidopyrimidine nucleoside triphosphate + H2O <=> 2,5-Diaminopyrimidine nucleoside triphosphate + Formate (R05046, EC 3.5.4.16). Catalysed by GTP cyclohydrolase IA: folE.
3. 2,5-Diaminopyrimidine nucleoside triphosphate <=> 2,5-Diamino-6-(5'-triphosphoryl-3',4'-trihydroxy-2'-oxopentyl)-amino-4-oxopyrimidine (R05048, EC 3.5.4.16). Catalysed by GTP cyclohydrolase IA: folE.
4. 2,5-Diamino-6-(5'-triphosphoryl-3',4'-trihydroxy-2'-oxopentyl)-amino-4-oxopyrimidine => 7,8-Dihydroneopterin 3'-triphosphate. 7,8-Dihydroneopterin 3'-triphosphate + H2O <=> 2,5-Diamino-6-(5'-triphosphoryl-3',4'-trihydroxy-2'-oxopentyl)-amino-4-oxopyrimidine (R04639, EC 3.5.4.16). Catalysed by GTP cyclohydrolase IA: folE.
5. 7,8-Dihydroneopterin 3'-triphosphate => Dihydroneopterin phosphate. Reaction R04638. No gene is listed for this step.
6. Dihydroneopterin phosphate => 7,8-Dihydroneopterin. Reaction R04621. No gene is listed for this step.
* Alternative to steps 5-6: 7,8-Dihydroneopterin 3'-triphosphate => 7,8-Dihydroneopterin. 7,8-Dihydroneopterin 3'-triphosphate + 3 H2O <=> 7,8-Dihydroneopterin + 3 Orthophosphate (R04620, EC 3.1.3.1). Catalysed by alkaline phosphatase D: H924_09515.
7. 7,8-Dihydroneopterin => 6-(Hydroxymethyl)-7,8-dihydropterin. 7,8-Dihydroneopterin <=> Glycolaldehyde + 6-(Hydroxymethyl)-7,8-dihydropterin (R03504, EC 4.1.2.25). Catalysed by 7,8-dihydroneopterin aldolase/epimerase/oxygenase: H924_11290.
8. 6-(Hydroxymethyl)-7,8-dihydropterin => 6-Hydroxymethyl-7,8-dihydropterin diphosphate. ATP + 6-(Hydroxymethyl)-7,8-dihydropterin <=> AMP + 6-Hydroxymethyl-7,8-dihydropterin diphosphate (R03503, EC 2.7.6.3). Catalysed by 2-amino-4-hydroxy-6-hydroxymethyldihydropteridine diphosphokinase: H924_11285.
9. From the product of step 7: 6-(Hydroxymethyl)-7,8-dihydropterin => Dihydropteroate. 6-(Hydroxymethyl)-7,8-dihydropterin + 4-Aminobenzoate <=> Dihydropteroate + H2O (R03066, EC 2.5.1.15). Catalysed by dihydropteroate synthase: H924_11295.
10. From the product of step 8: 6-Hydroxymethyl-7,8-dihydropterin diphosphate => Dihydropteroate. 6-Hydroxymethyl-7,8-dihydropterin diphosphate + 4-Aminobenzoate <=> Diphosphate + Dihydropteroate (R03067, EC 2.5.1.15). Catalysed by dihydropteroate synthase: H924_11295.
11. Dihydropteroate => Dihydrofolate. ATP + Dihydropteroate + L-Glutamate <=> ADP + Orthophosphate + Dihydrofolate (R02237, EC 6.3.2.12, 6.3.2.17). Catalysed by dihydrofolate synthase / folylpolyglutamate synthase: H924_10000.
12. Dihydrofolate <=> Tetrahydrofolate. Tetrahydrofolate + NAD+ <=> Dihydrofolate + NADH + H+ (R00936, EC 1.5.1.3). Catalysed by dihydrofolate reductase: H924_04045. Alternatively: Tetrahydrofolate + NADP+ <=> Dihydrofolate + NADPH + H+ (R00939, EC 1.5.1.3). Catalysed by dihydrofolate reductase: H924_04045.

[Pyrimidine ribonucleotide biosynthesis, UMP => UDP/UTP,CDP/CTP (module M00052, complete in this genome)]
1. UMP <=> UDP. ATP + UMP <=> ADP + UDP (R00158, EC 2.7.4.22). Catalysed by uridylate kinase: pyrH (H924_08545).
2. UDP <=> UTP. ATP + UDP <=> ADP + UTP (R00156, EC 2.7.4.6). Catalysed by nucleoside-diphosphate kinase: ndk (H924_09980).
3. UTP => CTP. ATP + UTP + Ammonia <=> ADP + Orthophosphate + CTP (R00571, EC 6.3.4.2). Catalysed by CTP synthase: pyrG (H924_06535). Alternatively: ATP + UTP + L-Glutamine + H2O <=> ADP + Orthophosphate + CTP + L-Glutamate (R00573, EC 6.3.4.2). Catalysed by CTP synthase: pyrG.
4. CTP <=> CDP. ATP + CDP <=> ADP + CTP (R00570, EC 2.7.4.6). Catalysed by nucleoside-diphosphate kinase: ndk.

[Pantothenate biosynthesis, valine/L-aspartate => pantothenate (module M00119, complete in this genome)]
1. L-Valine <=> 3-Methyl-2-oxobutanoic acid. L-Valine + 2-Oxoglutarate <=> 3-Methyl-2-oxobutanoic acid + L-Glutamate (R01214, EC 2.6.1.42). Catalysed by branched-chain amino acid aminotransferase: H924_09285.
2. 3-Methyl-2-oxobutanoic acid => 2-Dehydropantoate. 5,10-Methylenetetrahydrofolate + 3-Methyl-2-oxobutanoic acid + H2O <=> Tetrahydrofolate + 2-Dehydropantoate (R01226, EC 2.1.2.11). Catalysed by 3-methyl-2-oxobutanoate hydroxymethyltransferase: panB (H924_00685).
3. 2-Dehydropantoate => (R)-Pantoate. (R)-Pantoate + NADP+ <=> 2-Dehydropantoate + NADPH + H+ (R02472, EC 1.1.1.169). Catalysed by 2-dehydropantoate 2-reductase: H924_05125.
4. New starting compound: L-Aspartate => beta-Alanine. L-Aspartate <=> beta-Alanine + CO2 (R00489, EC 4.1.1.11). Catalysed by aspartate 1-decarboxylase: H924_00755.
5. (R)-Pantoate + beta-Alanine => Pantothenate. ATP + (R)-Pantoate + beta-Alanine <=> AMP + Diphosphate + Pantothenate (R02473, EC 6.3.2.1). Catalysed by pantoate--beta-alanine ligase: panC (H924_00680), H924_11265.

[Coenzyme A biosynthesis, pantothenate => CoA (module M00120, complete in this genome)]
1. Pantothenate => D-4'-Phosphopantothenate. ATP + Pantothenate <=> ADP + D-4'-Phosphopantothenate (R03018, EC 2.7.1.33). Catalysed by type I pantothenate kinase: H924_04670.
2. D-4'-Phosphopantothenate => (R)-4'-Phosphopantothenoyl-L-cysteine. CTP + D-4'-Phosphopantothenate + L-Cysteine <=> CMP + Diphosphate + (R)-4'-Phosphopantothenoyl-L-cysteine (R04231, EC 6.3.2.5). Catalysed by phosphopantothenoylcysteine decarboxylase / phosphopantothenate---cysteine ligase: H924_07590.
3. (R)-4'-Phosphopantothenoyl-L-cysteine => Pantetheine 4'-phosphate. (R)-4'-Phosphopantothenoyl-L-cysteine <=> Pantetheine 4'-phosphate + CO2 (R03269, EC 4.1.1.36). Catalysed by phosphopantothenoylcysteine decarboxylase / phosphopantothenate---cysteine ligase: H924_07590.
4. Pantetheine 4'-phosphate => Dephospho-CoA. ATP + Pantetheine 4'-phosphate <=> Diphosphate + Dephospho-CoA (R03035, EC 2.7.7.3). Catalysed by pantetheine-phosphate adenylyltransferase: coaD (H924_06155).
5. Dephospho-CoA => CoA. ATP + Dephospho-CoA <=> ADP + CoA (R00130, EC 2.7.1.24). Catalysed by dephospho-CoA kinase: coaE (H924_06270).

[Adenine ribonucleotide biosynthesis, IMP => ADP,ATP (module M00049, complete in this genome)]
1. IMP => N6-(1,2-Dicarboxyethyl)-AMP. GTP + IMP + L-Aspartate <=> GDP + Orthophosphate + N6-(1,2-Dicarboxyethyl)-AMP (R01135, EC 6.3.4.4). Catalysed by adenylosuccinate synthase: H924_11660.
2. N6-(1,2-Dicarboxyethyl)-AMP => AMP. N6-(1,2-Dicarboxyethyl)-AMP <=> Fumarate + AMP (R01083, EC 4.3.2.2). Catalysed by adenylosuccinate lyase: H924_10915.
3. AMP => ADP. ATP + AMP <=> 2 ADP (R00127, EC 2.7.4.3). Catalysed by adenylate kinase: adk (H924_02580).
4. ADP => ATP. ATP + NDP <=> ADP + Nucleoside triphosphate (R00331, EC 2.7.4.6). Catalysed by nucleoside-diphosphate kinase: ndk.

[Lipoic acid biosynthesis, plants and bacteria, octanoyl-ACP => dihydrolipoyl-E2/H (module M00881, complete in this genome)]
1. Octanoyl-[acp] => [Lipoyl-carrier protein E2]-N6-octanoyl-L-lysine. Octanoyl-[acp] + Lipoyl-carrier protein E2 <=> [Lipoyl-carrier protein E2]-N6-octanoyl-L-lysine + Acyl-carrier protein (R12427, EC 2.3.1.181). Catalysed by lipoyl(octanoyl) transferase: H924_09305.
2. [Lipoyl-carrier protein E2]-N6-octanoyl-L-lysine => Enzyme N6-(dihydrolipoyl)lysine. [Lipoyl-carrier protein E2]-N6-octanoyl-L-lysine + [Fe-S] cluster scaffold protein carrying a [4Fe-4S]2+ cluster + 2 S-Adenosyl-L-methionine + 2 Reduced [2Fe-2S] ferredoxin + 8 H+ <=> Enzyme N6-(dihydrolipoyl)lysine + [Fe-S] cluster scaffold protein + 2 Hydrogen sulfide + 4 Fe2+ + 2 L-Methionine + 2 5'-Deoxyadenosine + 2 Oxidized [2Fe-2S] ferredoxin (R12423, EC 2.8.1.8). Catalysed by lipoyl synthase: H924_09310.
3. From the substrate of step 1: Octanoyl-[acp] => [Glycine cleavage system H]-N6-octanoyl-L-lysine. Octanoyl-[acp] + Glycine cleavage system H <=> [Glycine cleavage system H]-N6-octanoyl-L-lysine + Acyl-carrier protein (R12428, EC 2.3.1.181). Catalysed by lipoyl(octanoyl) transferase: H924_09305.
4. [Glycine cleavage system H]-N6-octanoyl-L-lysine => Dihydrolipoylprotein. [Glycine cleavage system H]-N6-octanoyl-L-lysine + [Fe-S] cluster scaffold protein carrying a [4Fe-4S]2+ cluster + 2 S-Adenosyl-L-methionine + 2 Reduced [2Fe-2S] ferredoxin + 8 H+ <=> Dihydrolipoylprotein + [Fe-S] cluster scaffold protein + 2 Hydrogen sulfide + 4 Fe2+ + 2 L-Methionine + 2 5'-Deoxyadenosine + 2 Oxidized [2Fe-2S] ferredoxin (R12424, EC 2.8.1.8). Catalysed by lipoyl synthase: H924_09310.

[Heme biosynthesis, plants and bacteria, glutamate => heme (module M00121, partly present)]
1. L-Glutamate => L-Glutamyl-tRNA(Glu). tRNA(Glu) + L-Glutamate + ATP <=> L-Glutamyl-tRNA(Glu) + Diphosphate + AMP (R05578, EC 6.1.1.17). Catalysed by glutamyl-tRNA synthetase: H924_01010, gltX (H924_05970).
2. L-Glutamyl-tRNA(Glu) => (S)-4-Amino-5-oxopentanoate. Reaction R04109 (hemA), as in step 1 of module M00926.
3. (S)-4-Amino-5-oxopentanoate => 5-Aminolevulinate. Reaction R02272 (H924_01890), as in step 2 of module M00926.
4. 5-Aminolevulinate => Porphobilinogen. Reaction R00036 (H924_01860), as in step 3 of module M00926.
5. Porphobilinogen => Hydroxymethylbilane. Reaction R00084 (hemC), as in step 4 of module M00926.
6. Hydroxymethylbilane => Uroporphyrinogen III. Reaction R03165 (H924_01850), as in step 5 of module M00926.
7. Uroporphyrinogen III => Coproporphyrinogen III. Reaction R03197 (hemE), as in step 6 of module M00926.
8. Coproporphyrinogen III => Protoporphyrinogen IX. Reaction R03220 or R06895. No gene is listed for this step.
9. Protoporphyrinogen IX => Protoporphyrin. Protoporphyrinogen IX + 3 Oxygen <=> Protoporphyrin + 3 Hydrogen peroxide (R03222, EC 1.3.3.4). Catalysed by protoporphyrinogen/coproporphyrinogen III oxidase: H924_01885.
10. Protoporphyrin => Heme. Protoporphyrin + Fe2+ <=> Heme + 2 H+ (R00310, EC 4.98.1.1). Catalysed by protoporphyrin/coproporphyrin ferrochelatase: hemH.

[Riboflavin biosynthesis, plants and bacteria, GTP => riboflavin/FMN/FAD (module M00125, partly present)]
1. GTP => 2,5-Diamino-6-(5-phospho-D-ribosylamino)pyrimidin-4(3H)-one. GTP + 4 H2O <=> Formate + 2,5-Diamino-6-(5-phospho-D-ribosylamino)pyrimidin-4(3H)-one + 2 Orthophosphate (R00425, EC 3.5.4.25). Catalysed by 3,4-dihydroxy 2-butanone 4-phosphate synthase / GTP cyclohydrolase II: H924_07545.
2. 2,5-Diamino-6-(5-phospho-D-ribosylamino)pyrimidin-4(3H)-one => 5-Amino-6-(5'-phosphoribosylamino)uracil. 2,5-Diamino-6-(5-phospho-D-ribosylamino)pyrimidin-4(3H)-one + H2O <=> 5-Amino-6-(5'-phosphoribosylamino)uracil + Ammonia (R03459, EC 3.5.4.26). Catalysed by diaminohydroxyphosphoribosylaminopyrimidine deaminase / 5-amino-6-(5-phosphoribosylamino)uracil reductase: H924_07555.
3. 5-Amino-6-(5'-phosphoribosylamino)uracil => 5-Amino-6-(5'-phospho-D-ribitylamino)uracil. 5-Amino-6-(5'-phospho-D-ribitylamino)uracil + NADP+ <=> 5-Amino-6-(5'-phosphoribosylamino)uracil + NADPH + H+ (R03458, EC 1.1.1.193). Catalysed by diaminohydroxyphosphoribosylaminopyrimidine deaminase / 5-amino-6-(5-phosphoribosylamino)uracil reductase: H924_07555.
4. 5-Amino-6-(5'-phospho-D-ribitylamino)uracil => 5-Amino-6-(1-D-ribitylamino)uracil. Reaction R07280. No gene is listed for this step.
5. New starting compound: D-Ribulose 5-phosphate => L-3,4-Dihydroxybutan-2-one 4-phosphate. D-Ribulose 5-phosphate <=> L-3,4-Dihydroxybutan-2-one 4-phosphate + Formate (R07281, EC 4.1.99.12). Catalysed by 3,4-dihydroxy 2-butanone 4-phosphate synthase / GTP cyclohydrolase II: H924_07545.
6. 5-Amino-6-(1-D-ribitylamino)uracil + L-3,4-Dihydroxybutan-2-one 4-phosphate => 6,7-Dimethyl-8-(D-ribityl)lumazine. 5-Amino-6-(1-D-ribitylamino)uracil + L-3,4-Dihydroxybutan-2-one 4-phosphate <=> 6,7-Dimethyl-8-(D-ribityl)lumazine + 2 H2O + Orthophosphate (R04457, EC 2.5.1.78). Catalysed by 6,7-dimethyl-8-ribityllumazine synthase: ribH (H924_07540).
7. 6,7-Dimethyl-8-(D-ribityl)lumazine => Riboflavin. 2 6,7-Dimethyl-8-(D-ribityl)lumazine <=> Riboflavin + 5-Amino-6-(1-D-ribitylamino)uracil (R00066, EC 2.5.1.9). Catalysed by riboflavin synthase: H924_07550.
8. Riboflavin => FMN. ATP + Riboflavin <=> ADP + FMN (R00549, EC 2.7.1.26). Catalysed by riboflavin kinase / FMN adenylyltransferase: H924_08315.
9. FMN => FAD. ATP + FMN <=> Diphosphate + FAD (R00161, EC 2.7.7.2). Catalysed by riboflavin kinase / FMN adenylyltransferase: H924_08315.

[De novo pyrimidine biosynthesis, glutamine (+ PRPP) => UMP (module M00051, partly present)]
1. L-Glutamine => Carbamoyl phosphate. 2 ATP + L-Glutamine + HCO3- + H2O <=> 2 ADP + Orthophosphate + L-Glutamate + Carbamoyl phosphate (R00575, EC 6.3.5.5). Catalysed by carbamoyl-phosphate synthase large subunit: H924_01520, carB (H924_07615); carbamoyl-phosphate synthase small subunit: H924_07620.
2. Carbamoyl phosphate => N-Carbamoyl-L-aspartate. Carbamoyl phosphate + L-Aspartate <=> Orthophosphate + N-Carbamoyl-L-aspartate (R01397, EC 2.1.3.2). Catalysed by aspartate carbamoyltransferase catalytic subunit: pyrB (H924_07630).
3. N-Carbamoyl-L-aspartate => (S)-Dihydroorotate. (S)-Dihydroorotate + H2O <=> N-Carbamoyl-L-aspartate (R01993, EC 3.5.2.3). Catalysed by dihydroorotase: pyrC (H924_07625).
4. (S)-Dihydroorotate => Orotate. (S)-Dihydroorotate + Quinone <=> Orotate + Hydroquinone (R01868, EC 1.3.5.2). Catalysed by dihydroorotate dehydrogenase: H924_06955.
5. Orotate + 5-Phospho-alpha-D-ribose 1-diphosphate => Orotidine 5'-phosphate. Orotidine 5'-phosphate + Diphosphate <=> Orotate + 5-Phospho-alpha-D-ribose 1-diphosphate (R01870, EC 2.4.2.10). Catalysed by orotate phosphoribosyltransferase: pyrE (H924_11690).
6. Orotidine 5'-phosphate => UMP. Orotidine 5'-phosphate <=> UMP + CO2 (R00965, EC 4.1.1.23). Catalysed by orotidine-5'-phosphate decarboxylase: pyrF (H924_07610).

[Menaquinone biosynthesis, chorismate (+ polyprenyl-PP) => menaquinol (module M00116, partly present)]
1. Chorismate <=> Isochorismate. Reaction R01717. No gene is listed for this step.
2. Isochorismate => 2-Succinyl-5-enolpyruvyl-6-hydroxy-3-cyclohexene-1-carboxylate. Isochorismate + 2-Oxoglutarate <=> 2-Succinyl-5-enolpyruvyl-6-hydroxy-3-cyclohexene-1-carboxylate + CO2 (R08165, EC 2.2.1.9). Catalysed by 2-succinyl-5-enolpyruvyl-6-hydroxy-3-cyclohexene-1-carboxylate synthase: H924_01990.
3. 2-Succinyl-5-enolpyruvyl-6-hydroxy-3-cyclohexene-1-carboxylate => (1R,6R)-6-Hydroxy-2-succinylcyclohexa-2,4-diene-1-carboxylate. Reaction R08166. No gene is listed for this step.
4. (1R,6R)-6-Hydroxy-2-succinylcyclohexa-2,4-diene-1-carboxylate => 2-Succinylbenzoate. 2-Succinylbenzoate + H2O <=> (1R,6R)-6-Hydroxy-2-succinylcyclohexa-2,4-diene-1-carboxylate (R04031, EC 4.2.1.113). Catalysed by o-succinylbenzoate synthase: H924_01985.
5. 2-Succinylbenzoate => 2-Succinylbenzoyl-CoA. ATP + 2-Succinylbenzoate + CoA <=> AMP + Diphosphate + 2-Succinylbenzoyl-CoA (R04030, EC 6.2.1.26). Catalysed by o-succinylbenzoate---CoA ligase: H924_01945.
6. 2-Succinylbenzoyl-CoA => 1,4-Dihydroxy-2-naphthoyl-CoA. 2-Succinylbenzoyl-CoA <=> 1,4-Dihydroxy-2-naphthoyl-CoA + H2O (R07263, EC 4.1.3.36). Catalysed by naphthoate synthase: H924_01970.
7. 1,4-Dihydroxy-2-naphthoyl-CoA => 1,4-Dihydroxy-2-naphthoate. Reaction R07262. No gene is listed for this step.
8. 1,4-Dihydroxy-2-naphthoate + all-trans-Polyprenyl diphosphate => Demethylmenaquinol. all-trans-Polyprenyl diphosphate + 1,4-Dihydroxy-2-naphthoate <=> Demethylmenaquinol + Diphosphate + CO2 (R10757, EC 2.5.1.74). Catalysed by 1,4-dihydroxy-2-naphthoate polyprenyltransferase: H924_01935.
9. Demethylmenaquinol => Menaquinol. Demethylmenaquinol + S-Adenosyl-L-methionine <=> Menaquinol + S-Adenosyl-L-homocysteine (R09736, EC 2.1.1.163). Catalysed by demethylmenaquinone methyltransferase / 2-methoxy-6-polyprenyl-1,4-benzoquinol methylase: ubiE (H924_02010).

[Thiamine biosynthesis, prokaryotes, AIR (+ DXP/glycine) => TMP/TPP (module M00895, partly present)]
1. Sulfur-carrier protein => Adenylyl-[sulfur-carrier protein]. Reaction R07459. No gene is listed for this step.
2. Adenylyl-[sulfur-carrier protein] => Thiocarboxy-[sulfur-carrier protein]. Reaction R07461. No gene is listed for this step.
3. New starting compound: Glycine => Iminoglycine. Glycine + Oxygen <=> Iminoglycine + Hydrogen peroxide (R07463, EC 1.4.3.19). Catalysed by glycine oxidase: H924_08625.
4. 1-Deoxy-D-xylulose 5-phosphate + Iminoglycine + Thiocarboxy-[sulfur-carrier protein] => 2-[(2R,5Z)-2-Carboxy-4-methylthiazol-5(2H)-ylidene]ethyl phosphate. 1-Deoxy-D-xylulose 5-phosphate + Iminoglycine + Thiocarboxy-[sulfur-carrier protein] <=> 2-[(2R,5Z)-2-Carboxy-4-methylthiazol-5(2H)-ylidene]ethyl phosphate + Sulfur-carrier protein + 2 H2O (R10247, EC 2.8.1.10). Catalysed by thiazole synthase: thiG (H924_08635).
5. 2-[(2R,5Z)-2-Carboxy-4-methylthiazol-5(2H)-ylidene]ethyl phosphate => 2-(2-Carboxy-4-methylthiazol-5-yl)ethyl phosphate. Reaction R09977. No gene is listed for this step.
6. New starting compound: Aminoimidazole ribotide => 4-Amino-2-methyl-5-(phosphooxymethyl)pyrimidine. Aminoimidazole ribotide + S-Adenosyl-L-methionine <=> 4-Amino-2-methyl-5-(phosphooxymethyl)pyrimidine + 5'-Deoxyadenosine + L-Methionine + Formate + CO (R03472, EC 4.1.99.17). Catalysed by phosphomethylpyrimidine synthase: H924_06040.
7. 4-Amino-2-methyl-5-(phosphooxymethyl)pyrimidine => 4-Amino-5-hydroxymethyl-2-methylpyrimidine diphosphate. ATP + 4-Amino-2-methyl-5-(phosphooxymethyl)pyrimidine <=> ADP + 4-Amino-5-hydroxymethyl-2-methylpyrimidine diphosphate (R04509, EC 2.7.4.7). Catalysed by hydroxymethylpyrimidine kinase / phosphomethylpyrimidine kinase / thiamine-phosphate diphosphorylase: H924_06710.
8. 4-Amino-5-hydroxymethyl-2-methylpyrimidine diphosphate + 2-(2-Carboxy-4-methylthiazol-5-yl)ethyl phosphate => Thiamin monophosphate. 4-Amino-5-hydroxymethyl-2-methylpyrimidine diphosphate + 2-(2-Carboxy-4-methylthiazol-5-yl)ethyl phosphate <=> Thiamin monophosphate + Diphosphate + CO2 (R10712, EC 2.5.1.3). Catalysed by thiamine-phosphate pyrophosphorylase: thiE (H924_08620); hydroxymethylpyrimidine kinase / phosphomethylpyrimidine kinase / thiamine-phosphate diphosphorylase: H924_06710.
9. Thiamin monophosphate => Thiamin diphosphate. ATP + Thiamin monophosphate <=> ADP + Thiamin diphosphate (R00617, EC 2.7.4.16). Catalysed by thiamine-monophosphate kinase: H924_06125.

[NAD biosynthesis, aspartate => quinolinate => NAD (module M00115, partly present)]
1. L-Aspartate => Iminoaspartate. Reaction R00481 or R07410 or R07407. No gene is listed for this step.
2. Iminoaspartate => Quinolinate. Quinolinate + 2 H2O + Orthophosphate <=> Iminoaspartate + Glycerone phosphate (R04292, EC 2.5.1.72). Catalysed by quinolinate synthase: H924_05015.
3. Quinolinate => Nicotinate D-ribonucleotide. Nicotinate D-ribonucleotide + Diphosphate + CO2 <=> Quinolinate + 5-Phospho-alpha-D-ribose 1-diphosphate (R03348, EC 2.4.2.19). Catalysed by nicotinate-nucleotide pyrophosphorylase (carboxylating): H924_05010.
4. Nicotinate D-ribonucleotide => Deamino-NAD+. ATP + Nicotinate D-ribonucleotide <=> Diphosphate + Deamino-NAD+ (R03005, EC 2.7.7.18). Catalysed by nicotinate-nucleotide adenylyltransferase: nadD (H924_09895).
5. Deamino-NAD+ => NAD+. ATP + Deamino-NAD+ + Ammonia <=> AMP + Diphosphate + NAD+ (R00189, EC 6.3.1.5). Catalysed by NAD+ synthase: nadE (H924_10645).

[C1-unit interconversion, prokaryotes (module M00140, partly present)]
1. Tetrahydrofolate => 5,10-Methylenetetrahydrofolate. 5,10-Methylenetetrahydrofolate + Glycine + H2O <=> Tetrahydrofolate + L-Serine (R00945, EC 2.1.2.1). Catalysed by glycine hydroxymethyltransferase: glyA (H924_04675).
2. 5,10-Methylenetetrahydrofolate <=> 5,10-Methenyltetrahydrofolate. 5,10-Methylenetetrahydrofolate + NADP+ <=> 5,10-Methenyltetrahydrofolate + NADPH (R01220, EC 1.5.1.5). Catalysed by methylenetetrahydrofolate dehydrogenase (NADP+) / methenyltetrahydrofolate cyclohydrolase: H924_03030.
3. 5,10-Methenyltetrahydrofolate <=> 10-Formyltetrahydrofolate. 5,10-Methenyltetrahydrofolate + H2O <=> 10-Formyltetrahydrofolate + H+ (R01655, EC 3.5.4.9). Catalysed by methylenetetrahydrofolate dehydrogenase (NADP+) / methenyltetrahydrofolate cyclohydrolase: H924_03030.
4. 10-Formyltetrahydrofolate => Tetrahydrofolate. Reaction R00943. No gene is listed for this step.

[Further reactions]
* Uroporphyrinogen III => Precorrin 2. 2 S-Adenosyl-L-methionine + Uroporphyrinogen III <=> 2 S-Adenosyl-L-homocysteine + Precorrin 2 (R03194, EC 2.1.1.107). Catalysed by uroporphyrin-III C-methyltransferase: H924_08415; uroporphyrinogen III methyltransferase / synthase: H924_01850.
* Sirohydrochlorin => Cobalt-sirohydrochlorin. Sirohydrochlorin + Cobalt ion <=> Cobalt-sirohydrochlorin + 2 H+ (R05807, EC 4.99.1.3). Catalysed by sirohydrochlorin cobaltochelatase: H924_11810.
* Cobalt-dihydro-precorrin 6 => Cobalt-precorrin 7. Cobalt-dihydro-precorrin 6 + S-Adenosyl-L-methionine <=> Cobalt-precorrin 7 + S-Adenosyl-L-homocysteine + CO2 (R07774, EC 2.1.1.196). Catalysed by precorrin-6B C5,15-methyltransferase / cobalt-precorrin-6B C5,C15-methyltransferase: H924_06810.
* Cobalt-precorrin 7 => Cobalt-precorrin 8. Cobalt-precorrin 7 + S-Adenosyl-L-methionine <=> Cobalt-precorrin 8 + S-Adenosyl-L-homocysteine (R07775, EC 2.1.1.289). Catalysed by precorrin-6B C5,15-methyltransferase / cobalt-precorrin-6B C5,C15-methyltransferase: H924_06810.
* Precorrin 3A => Precorrin 3B. Precorrin 3A + Oxygen + NADH + H+ <=> Precorrin 3B + NAD+ + H2O (R05217, EC 1.14.13.83). Catalysed by precorrin-3B synthase: H924_06805.
* Precorrin 6Y => Precorrin 8X. 2 S-Adenosyl-L-methionine + Precorrin 6Y <=> 2 S-Adenosyl-L-homocysteine + Precorrin 8X + CO2 (R05149, EC 2.1.1.132). Catalysed by precorrin-6B C5,15-methyltransferase / cobalt-precorrin-6B C5,C15-methyltransferase: H924_06810.
* 2-Methoxy-6-all-trans-polyprenyl-1,4-benzoquinol => 5-Methoxy-2-methyl-3-(all-trans-polyprenyl)benzene-1,4-diol. S-Adenosyl-L-methionine + 2-Methoxy-6-all-trans-polyprenyl-1,4-benzoquinol <=> S-Adenosyl-L-homocysteine + 5-Methoxy-2-methyl-3-(all-trans-polyprenyl)benzene-1,4-diol (R09737, EC 2.1.1.201). Catalysed by demethylmenaquinone methyltransferase / 2-methoxy-6-polyprenyl-1,4-benzoquinol methylase: ubiE.
* Cob(II)yrinate a,c diamide => Adenosyl cobyrinate a,c diamide. 2 ATP + 2 Cob(II)yrinate a,c diamide + [Reduced NADPH---hemoprotein reductase] <=> 2 Triphosphate + 2 Adenosyl cobyrinate a,c diamide + [Oxidized NADPH---hemoprotein reductase] (R12184, EC 2.5.1.17). Catalysed by cob(I)alamin adenosyltransferase: H924_10725.
* Dimethylbenzimidazole => N1-(5-Phospho-alpha-D-ribosyl)-5,6-dimethylbenzimidazole. Nicotinate D-ribonucleotide + Dimethylbenzimidazole <=> Nicotinate + N1-(5-Phospho-alpha-D-ribosyl)-5,6-dimethylbenzimidazole + H+ (R04148, EC 2.4.2.21). Catalysed by nicotinate-nucleotide--dimethylbenzimidazole phosphoribosyltransferase: cobT (H924_09275).
* N1-(5-Phospho-alpha-D-ribosyl)-5,6-dimethylbenzimidazole => alpha-Ribazole. N1-(5-Phospho-alpha-D-ribosyl)-5,6-dimethylbenzimidazole + H2O <=> alpha-Ribazole + Orthophosphate (R04594, EC 3.1.3.73). Catalysed by ribonuclease H / adenosylcobalamin/alpha-ribazole phosphatase: H924_09420.
* D-Fructose 6-phosphate => D-Mannose 6-phosphate. D-Mannose 6-phosphate <=> D-Fructose 6-phosphate (R00772, EC 5.3.1.8). Catalysed by mannose-6-phosphate isomerase: H924_03380.
* D-Mannose 1-phosphate => GDP-mannose. GTP + D-Mannose 1-phosphate <=> Diphosphate + GDP-mannose (R00885, EC 2.7.7.13). Catalysed by mannose-1-phosphate guanylyltransferase: H924_03350.
* D-Glucose 1-phosphate => UDP-glucose. UTP + D-Glucose 1-phosphate <=> Diphosphate + UDP-glucose (R00289, EC 2.7.7.9). Catalysed by UTP--glucose-1-phosphate uridylyltransferase: H924_01615, H924_04215.
* UDP-glucose => UDP-glucuronate. UDP-glucose + H2O + 2 NAD+ <=> UDP-glucuronate + 2 NADH + 2 H+ (R00286, EC 1.1.1.22). Catalysed by UDPglucose 6-dehydrogenase: H924_01575, H924_11955.
* 2-Oxo-3-hydroxy-4-phosphobutanoate <=> O-Phospho-4-hydroxy-L-threonine. O-Phospho-4-hydroxy-L-threonine + 2-Oxoglutarate <=> 2-Oxo-3-hydroxy-4-phosphobutanoate + L-Glutamate (R05085, EC 2.6.1.52). Catalysed by phosphoserine aminotransferase: H924_03990.
* 7,8-Diaminononanoate => Dethiobiotin. ATP + 7,8-Diaminononanoate + CO2 <=> ADP + Orthophosphate + Dethiobiotin (R03182, EC 6.3.3.3). Catalysed by dethiobiotin synthetase: bioD (H924_10935).
* Dethiobiotin => Biotin. Dethiobiotin + Sulfur donor + 2 S-Adenosyl-L-methionine + 2 e- + 2 H+ <=> Biotin + 2 L-Methionine + 2 5'-Deoxyadenosine (R01078, EC 2.8.1.6). Catalysed by biotin synthase: H924_00450.
* Adenylated molybdopterin => Molybdoenzyme molybdenum cofactor. Adenylated molybdopterin + Molybdate <=> Molybdoenzyme molybdenum cofactor + AMP + H2O (R09735, EC 2.10.1.1). Catalysed by molybdopterin molybdotransferase: H924_04220.
* 8-Amino-7-(carboxyamino)nonanoate => Dethiobiotin. 8-Amino-7-(carboxyamino)nonanoate + ATP <=> Dethiobiotin + ADP + Orthophosphate (R12934, EC 6.3.3.3). Catalysed by dethiobiotin synthetase: bioD.
* D-Ribose 5-phosphate + D-Glyceraldehyde 3-phosphate + L-Glutamine => Pyridoxal phosphate. D-Ribose 5-phosphate + D-Glyceraldehyde 3-phosphate + L-Glutamine <=> Pyridoxal phosphate + L-Glutamate + 3 H2O + Orthophosphate (R10089, EC 4.3.3.6). Catalysed by pyridoxal 5'-phosphate synthase pdxS subunit: H924_03585; pyridoxal 5'-phosphate synthase pdxT subunit: H924_03590.
* Chorismate => 4-Amino-4-deoxychorismate. Chorismate + L-Glutamine <=> 4-Amino-4-deoxychorismate + L-Glutamate (R01716, EC 2.6.1.85). Catalysed by para-aminobenzoate synthetase: H924_04680.
* 4-Amino-4-deoxychorismate => 4-Aminobenzoate. 4-Amino-4-deoxychorismate <=> 4-Aminobenzoate + Pyruvate (R05553, EC 4.1.3.38). Catalysed by 4-amino-4-deoxychorismate lyase: H924_10825.
* Phylloquinone => Phylloquinol. Phylloquinone + NADH + H+ <=> Phylloquinol + NAD+ (R03816, EC 1.6.5.2). Catalysed by NAD(P)H dehydrogenase (quinone): H924_06350.
* Heme => Heme O. Heme + H2O + trans,trans-Farnesyl diphosphate <=> Heme O + Diphosphate (R07411, EC 2.5.1.141). Catalysed by heme o synthase: H924_07445.
* Heme O => Heme A. Heme O + H2O + 2 Acceptor <=> Heme A + 2 Reduced acceptor (R07412, EC 1.17.99.9). Catalysed by heme a synthase: H924_07435.
* GTP => 7,8-Dihydroneopterin 3'-triphosphate. GTP + H2O <=> 7,8-Dihydroneopterin 3'-triphosphate + Formate (R00424, EC 3.5.4.16). Catalysed by GTP cyclohydrolase IA: folE.
* 4-Methyl-5-(2-phosphooxyethyl)thiazole + 4-Amino-5-hydroxymethyl-2-methylpyrimidine diphosphate => Thiamin monophosphate. 4-Amino-5-hydroxymethyl-2-methylpyrimidine diphosphate + 4-Methyl-5-(2-phosphooxyethyl)thiazole <=> Diphosphate + Thiamin monophosphate (R03223, EC 2.5.1.3). Catalysed by thiamine-phosphate pyrophosphorylase: thiE; hydroxymethylpyrimidine kinase / phosphomethylpyrimidine kinase / thiamine-phosphate diphosphorylase: H924_06710.
* Menaquinone => Menaquinol. Menaquinone + H+ + NADH <=> Menaquinol + NAD+ (R02964, EC 1.6.5.2). Catalysed by NAD(P)H dehydrogenase (quinone): H924_06350.
* NAD+ => NADP+. ATP + NAD+ <=> ADP + NADP+ (R00104, EC 2.7.1.23). Catalysed by NAD+ kinase: ppnK (H924_06515).
* Dihydrofolate <=> Folate. Dihydrofolate + NAD+ <=> Folate + NADH + H+ (R02235, EC 1.5.1.3). Catalysed by dihydrofolate reductase: H924_04045.
* Folate => Tetrahydrofolate. Tetrahydrofolate + 2 NAD+ <=> Folate + 2 NADH + 2 H+ (R00937, EC 1.5.1.3). Catalysed by dihydrofolate reductase: H924_04045.
* Tetrahydrofolate <=> THF-L-glutamate. ATP + Tetrahydrofolate + L-Glutamate <=> ADP + Orthophosphate + THF-L-glutamate (R00942, EC 6.3.2.17). Catalysed by dihydrofolate synthase / folylpolyglutamate synthase: H924_10000.
* Folate => Tetrahydrofolate. Tetrahydrofolate + 2 NADP+ <=> Folate + 2 NADPH + 2 H+ (R00940, EC 1.5.1.3). Catalysed by dihydrofolate reductase: H924_04045.
* Dihydrofolate <=> Folate. Dihydrofolate + NADP+ <=> Folate + NADPH + H+ (R02236, EC 1.5.1.3). Catalysed by dihydrofolate reductase: H924_04045.
* 4-Amino-5-hydroxymethyl-2-methylpyrimidine => 4-Amino-2-methyl-5-(phosphooxymethyl)pyrimidine. ATP + 4-Amino-5-hydroxymethyl-2-methylpyrimidine <=> ADP + 4-Amino-2-methyl-5-(phosphooxymethyl)pyrimidine (R03471, EC 2.7.1.49). Catalysed by hydroxymethylpyrimidine kinase / phosphomethylpyrimidine kinase / thiamine-phosphate diphosphorylase: H924_06710.
* 5-(2-Hydroxyethyl)-4-methylthiazole => 4-Methyl-5-(2-phosphooxyethyl)thiazole. ATP + 5-(2-Hydroxyethyl)-4-methylthiazole <=> ADP + 4-Methyl-5-(2-phosphooxyethyl)thiazole (R04448, EC 2.7.1.50). Catalysed by hydroxyethylthiazole kinase: H924_06715.
* Enzyme N6-(dihydrolipoyl)lysine <=> Enzyme N6-(lipoyl)lysine. Enzyme N6-(dihydrolipoyl)lysine + NAD+ <=> Enzyme N6-(lipoyl)lysine + NADH + H+ (R07618, EC 1.8.1.4). Catalysed by dihydrolipoyl dehydrogenase: H924_01610.
* Pyridoxal <=> Pyridoxal phosphate. ATP + Pyridoxal <=> ADP + Pyridoxal phosphate (R00174, EC 2.7.1.35). Catalysed by pyridoxine kinase: H924_12890.
* L-Methionine => S-Adenosyl-L-methionine. Orthophosphate + Diphosphate + S-Adenosyl-L-methionine <=> ATP + L-Methionine + H2O (R00177, EC 2.5.1.6). Catalysed by S-adenosylmethionine synthetase: H924_07585.
* Nicotinamide => Nicotinate. Nicotinamide + H2O <=> Nicotinate + Ammonia (R01268, EC 3.5.1.19). Catalysed by nicotinamidase/pyrazinamidase: H924_10460.
* Nicotinate => Nicotinate D-ribonucleotide. Nicotinate D-ribonucleotide + Diphosphate + ADP + Orthophosphate <=> Nicotinate + 5-Phospho-alpha-D-ribose 1-diphosphate + ATP + H2O + H+ (R01724, EC 6.3.4.21). Catalysed by nicotinate phosphoribosyltransferase: H924_10575.
* Cob(I)alamin => Cobamide coenzyme. ATP + Cob(I)alamin <=> Triphosphate + Cobamide coenzyme (R01492, EC 2.5.1.17). Catalysed by cob(I)alamin adenosyltransferase: H924_10725.
* Pyridoxine <=> Pyridoxine phosphate. ATP + Pyridoxine <=> ADP + Pyridoxine phosphate (R01909, EC 2.7.1.35). Catalysed by pyridoxine kinase: H924_12890.
* L-Cysteine => [Enzyme]-S-sulfanylcysteine. [Enzyme]-cysteine + L-Cysteine <=> [Enzyme]-S-sulfanylcysteine + L-Alanine (R07460, EC 2.8.1.7). Catalysed by cysteine desulfurase: H924_05005, H924_05715.
* Octanoic acid => [Lipoyl-carrier protein E2]-N6-octanoyl-L-lysine. ATP + Octanoic acid + Lipoyl-carrier protein E2 <=> [Lipoyl-carrier protein E2]-N6-octanoyl-L-lysine + AMP + Diphosphate (R12429, EC 6.3.1.20). Catalysed by lipoate---protein ligase: H924_05040.
* 7,8-Dihydrobiopterin => Tetrahydrobiopterin. Tetrahydrobiopterin + NADP+ <=> 7,8-Dihydrobiopterin + NADPH + H+ (R11765, EC 1.5.1.3). Catalysed by dihydrofolate reductase: H924_04045.
* THF-polyglutamate <=> THF-polyglutamate. ATP + THF-polyglutamate(n) + L-Glutamate <=> ADP + Orthophosphate + THF-polyglutamate(n+1) (R04241, EC 6.3.2.17). Catalysed by dihydrofolate synthase / folylpolyglutamate synthase: H924_10000.

[Modules complete in this genome]
* Tetrahydrofolate biosynthesis, GTP => THF (M00126)
* Adenine ribonucleotide biosynthesis, IMP => ADP,ATP (M00049)
* Pyrimidine ribonucleotide biosynthesis, UMP => UDP/UTP,CDP/CTP (M00052)
* Pantothenate biosynthesis, valine/L-aspartate => pantothenate (M00119)
* Coenzyme A biosynthesis, pantothenate => CoA (M00120)
* Lipoic acid biosynthesis, plants and bacteria, octanoyl-ACP => dihydrolipoyl-E2/H (M00881)
* Heme biosynthesis, bacteria, glutamyl-tRNA => coproporphyrin III => heme (M00926)
* Pyridoxal phosphate biosynthesis, R5P + glyceraldehyde-3P + glutamine => pyridoxal-P (M00916)
